One subsystem of GCF_027695885.1 (pascalaldo/bigg_models_data), a genome-scale metabolic model of an organism or community that the file does not name: 86 reactions and 80 genes.
The model file names no subsystems; reactions are grouped by the subsystem or pathway that their identifiers have in BiGG, VMH, KEGG or MetaCyc, so a group may be only a fragment of its pathway.

1. 4-amino-4-deoxychorismate synthase, EC 2.6.1.85
   Chorismate + L-Glutamine → 4-amino-4-deoxychorismate + L-Glutamate  (cytosol)
   Genes: CLOINNGCF_027695885_07450

2. 4-aminobenzoate synthase, EC 4.1.3.38
   4-amino-4-deoxychorismate → 4-Aminobenzoate + H+ + Pyruvate  (cytosol)
   Genes: CLOINNGCF_027695885_20575

3. 1-deoxy-D-xylulose 5-phosphate synthase, EC 2.2.1.7
   Glyceraldehyde 3-phosphate + H+ + Pyruvate → CO2 + 1-deoxy-D-xylulose 5-phosphate  (cytosol)
   Genes: CLOINNGCF_027695885_05480 or CLOINNGCF_027695885_06995

4. 1-deoxy-D-xylulose reductoisomerase, EC 1.1.1.267
   1-deoxy-D-xylulose 5-phosphate + H+ + NADPH → 2-C-methyl-D-erythritol 4-phosphate + NADP+  (cytosol)
   Genes: CLOINNGCF_027695885_03235

5. 2-C-methyl-D-erythritol 4-phosphate cytidylyltransferase, EC 2.7.7.60
   2-C-methyl-D-erythritol 4-phosphate + CTP + H+ → 4-(cytidine 5'-diphospho)-2-C-methyl-D-erythritol + Diphosphate  (cytosol)
   Genes: CLOINNGCF_027695885_15130

6. 4-(cytidine 5'-diphospho)-2-C-methyl-D-erythritol kinase, EC 2.7.1.148
   4-(cytidine 5'-diphospho)-2-C-methyl-D-erythritol + ATP → 2-phospho-4-(cytidine 5'-diphospho)-2-C-methyl-D-erythritol + ADP + H+  (cytosol)
   Genes: CLOINNGCF_027695885_05355

7. 2-C-methyl-D-erythritol 2,4-cyclodiphosphate synthase, EC 4.6.1.12
   2-phospho-4-(cytidine 5'-diphospho)-2-C-methyl-D-erythritol → 2-C-methyl-D-erythritol 2,4-cyclodiphosphate + CMP  (cytosol)
   Genes: CLOINNGCF_027695885_16795

8. 2C-methyl-D-erythritol 2,4 cyclodiphosphate dehydratase
   2-C-methyl-D-erythritol 2,4-cyclodiphosphate + NADH → 1-hydroxy-2-methyl-2-(E)-butenyl 4-diphosphate + H2O + NAD+  (cytosol)
   Genes: CLOINNGCF_027695885_06760

9. 1-hydroxy-2-methyl-2-(E)-butenyl 4-diphosphate reductase (dmpp), EC 1.17.1.2
   1-hydroxy-2-methyl-2-(E)-butenyl 4-diphosphate + H+ + NADH → Dimethylallyl diphosphate + H2O + NAD+  (cytosol)
   Genes: CLOINNGCF_027695885_03160 or CLOINNGCF_027695885_06740

10. Dimethylallyltranstransferase, EC 2.5.1.1
   Dimethylallyl diphosphate + Isopentenyl diphosphate → Geranyl diphosphate + Diphosphate  (cytosol)
   Genes: CLOINNGCF_027695885_07000

11. Geranyltranstransferase, EC 2.5.1.10
   Geranyl diphosphate + Isopentenyl diphosphate → Farnesyl diphosphate + Diphosphate  (cytosol)
   Genes: CLOINNGCF_027695885_07000

12. Octaprenyl pyrophosphate synthase, EC 2.5.1.90
   Farnesyl diphosphate + 5 Isopentenyl diphosphate → All-trans-Octaprenyl diphosphate + 5 Diphosphate  (cytosol)

13. 1,4-dihydroxy-2-naphthoate octaprenyltransferase
   1,4-Dihydroxy-2-naphthoate + All-trans-Octaprenyl diphosphate → 2-Demethylmenaquinone 8 + CO2 + H+ + Diphosphate  (cytosol)

14. Undecaprenyl diphosphate synthase, EC 2.5.1.31
   Farnesyl diphosphate + 8 Isopentenyl diphosphate + H+ → 8 Diphosphate + Undecaprenyl diphosphate  (cytosol)
   Genes: CLOINNGCF_027695885_03245

15. Isopentenyl-diphosphate D-isomerase, EC 5.3.3.2
   Isopentenyl diphosphate ⇌ Dimethylallyl diphosphate  (cytosol)
   Genes: CLOINNGCF_027695885_06735

16. 1-hydroxy-2-methyl-2-(E)-butenyl 4-diphosphate reductase (ipdp), EC 1.17.1.2
   1-hydroxy-2-methyl-2-(E)-butenyl 4-diphosphate + H+ + NADH → H2O + Isopentenyl diphosphate + NAD+  (cytosol)
   Genes: CLOINNGCF_027695885_03160 or CLOINNGCF_027695885_06740

17. Thiazole phosphate synthesis
   ATP + L-Cysteine + 1-deoxy-D-xylulose 5-phosphate + L-Tyrosine → 4-Hydroxy-benzyl alcohol + 4-Methyl-5-(2-phosphoethyl)-thiazole + L-Alanine + AMP + CO2 + H2O + H+ + Diphosphate  (cytosol)
   Genes: CLOINNGCF_027695885_00080 or CLOINNGCF_027695885_00220 or CLOINNGCF_027695885_10300 or CLOINNGCF_027695885_19155

18. Thiamine-phosphate diphosphorylase, EC 2.5.1.3
   2-Methyl-4-amino-5-hydroxymethylpyrimidine diphosphate + 4-Methyl-5-(2-phosphoethyl)-thiazole + H+ → Diphosphate + Thiamin monophosphate  (cytosol)
   Genes: CLOINNGCF_027695885_09980

19. Thiamine-phosphate kinase, EC 2.7.4.16
   ATP + Thiamin monophosphate → ADP + Thiamine diphosphate  (cytosol)

20. Acidphosphatase, EC 3.1.3.2
   2 H2O + Thiamine diphosphate → H+ + 2 Phosphate + Thiamin  (cytosol)
   Genes: CLOINNGCF_027695885_09180

21. Dihydrofolate synthase, EC 6.3.2.12, 6.3.2.17
   ATP + Dihydropteroate + L-Glutamate → ADP + 7,8-Dihydrofolate + H+ + Phosphate  (cytosol)
   Genes: CLOINNGCF_027695885_18060

22. Dihydrofolate reductase, EC 1.5.1.3
   7,8-Dihydrofolate + H+ + NADPH ⇌ NADP+ + 5,6,7,8-Tetrahydrofolate  (cytosol)
   Genes: CLOINNGCF_027695885_00635 or CLOINNGCF_027695885_06170 or CLOINNGCF_027695885_07820

23. Glutamyl-tRNA synthetase, EC 6.1.1.17, 6.1.1.24
   ATP + L-Glutamate + TRNA (Glu) → AMP + L-Glutamyl-tRNA(Glu) + Diphosphate  (cytosol)
   Genes: CLOINNGCF_027695885_05540

24. Glutamyl-tRNA reductase, EC 1.2.1.70
   L-Glutamyl-tRNA(Glu) + H+ + NADPH → L-Glutamate 1-semialdehyde + NADP+ + TRNA (Glu)  (cytosol)
   Genes: CLOINNGCF_027695885_19780

25. Glutamate-1-semialdehyde aminotransferase, EC 5.4.3.8
   L-Glutamate 1-semialdehyde ⇌ 5-Amino-4-oxopentanoate  (cytosol)
   Genes: CLOINNGCF_027695885_19800

26. Porphobilinogen synthase, EC 4.2.1.24
   2 5-Amino-4-oxopentanoate → 2 H2O + H+ + Porphobilinogen  (cytosol)
   Genes: CLOINNGCF_027695885_19795

27. Hydroxymethylbilane synthase, EC 2.5.1.61, 4.3.1.8
   H2O + 4 Porphobilinogen → Hydroxymethylbilane + 4 Ammonium  (cytosol)

28. Uroporphyrinogen-III synthase, EC 4.2.1.75
   Hydroxymethylbilane → H2O + Uroporphyrinogen III  (cytosol)
   Genes: CLOINNGCF_027695885_19790

29. Uroporphyrinogen methyltransferase, EC 2.1.1.107
   2 S-Adenosyl-L-methionine + Uroporphyrinogen III → 2 S-Adenosyl-L-homocysteine + Dihydrosirohydrochlorin + H+  (cytosol)
   Genes: CLOINNGCF_027695885_19790 or CLOINNGCF_027695885_19805

30. Sirohydrochlorin dehydrogenase (NAD), EC 1.3.1.76
   Dihydrosirohydrochlorin + NAD+ → H+ + NADH + Sirohydrochlorin  (cytosol)
   Genes: CLOINNGCF_027695885_19805

31. Sirohydrochlorin ferrochelatase, EC 4.99.1.4
   Fe2+ + Sirohydrochlorin → 3 H+ + Siroheme  (cytosol)
   Genes: CLOINNGCF_027695885_19805

32. Uroporphyrinogen decarboxylase (uroporphyrinogen III), EC 4.1.1.37
   4 H+ + Uroporphyrinogen III → 4 CO2 + Coproporphyrinogen III  (cytosol)
   Genes: CLOINNGCF_027695885_18280

33. Coproporphyrinogen oxidase (O2 required), EC 1.3.3.3
   Coproporphyrinogen III + 2 H+ + O2 → 2 CO2 + 2 H2O + Protoporphyrinogen IX  (cytosol)
   Genes: CLOINNGCF_027695885_03175

34. Protoporphyrinogen oxidase (aerobic), EC 1.3.3.4
   1.5 O2 + Protoporphyrinogen IX → 3 H2O + Protoporphyrin  (cytosol)
   Genes: CLOINNGCF_027695885_13450

35. FCLT2
   Iron(II) mycobactin T + Protoporphyrin → 2 H+ + Mycobactin T + Protoheme  (cytosol)

36. O-Phospho-4-hydroxy-L-threonine:2-oxoglutarate aminotransferase, EC 2.6.1.52
   L-Glutamate + 2-Oxo-3-hydroxy-4-phosphobutanoate ⇌ 2-Oxoglutarate + O-Phospho-4-hydroxy-L-threonine  (cytosol)
   Genes: CLOINNGCF_027695885_13665

37. 4-Hydroxy-L-threonine synthase, EC 4.2.3.1
   H2O + O-Phospho-4-hydroxy-L-threonine → 4-Hydroxy-L-threonine + Phosphate  (cytosol)
   Genes: CLOINNGCF_027695885_05710

38. 4-Hydroxy-L-threonine kinase, EC 2.7.1
   4-Hydroxy-L-threonine + ATP → ADP + H+ + O-Phospho-4-hydroxy-L-threonine  (cytosol)

39. Pyridoxal 5-phosphate synthase, EC 4.3.3.6
   Glyceraldehyde 3-phosphate + L-Glutamine + D-Ribulose 5-phosphate ⇌ L-Glutamate + 3 H2O + H+ + Phosphate + Pyridoxal 5'-phosphate  (cytosol)

40. Pyridoxal 5-phosphate phosphatase, EC 3.1.3.74
   H2O + Pyridoxal 5'-phosphate → Phosphate + Pyridoxal  (cytosol)
   Genes: CLOINNGCF_027695885_02420 or CLOINNGCF_027695885_05935 or CLOINNGCF_027695885_20430

41. Pyridoxal kinase, EC 2.7.1.35
   ATP + Pyridoxal → ADP + H+ + Pyridoxal 5'-phosphate  (cytosol)

42. S-adenosylmethione:2-demthylmenaquinole methyltransferase (menaquinone 8), EC 2.1.1.163
   2-Demethylmenaquinol 8 + S-Adenosyl-L-methionine → S-Adenosyl-L-homocysteine + H+ + Menaquinol 8  (cytosol)
   Genes: CLOINNGCF_027695885_10320

43. 4-amino-2-methyl-5-phosphomethylpyrimidine synthetase
   5-amino-1-(5-phospho-D-ribosyl)imidazole + H2O + NAD+ → 4-Amino-2-methyl-5-phosphomethylpyrimidine + 2 Formate + 3 H+ + NADH  (cytosol)

44. Phosphomethylpyrimidine kinase, EC 2.7.4.7
   4-Amino-2-methyl-5-phosphomethylpyrimidine + ATP → 2-Methyl-4-amino-5-hydroxymethylpyrimidine diphosphate + ADP  (cytosol)
   Genes: CLOINNGCF_027695885_08445 or CLOINNGCF_027695885_10970

45. 2-Methyl-4-amino-5-hydroxymethylpyrimidine diphosphatase
   2-Methyl-4-amino-5-hydroxymethylpyrimidine diphosphate + H2O → 4-Amino-2-methyl-5-phosphomethylpyrimidine + H+ + Phosphate  (cytosol)
   Genes: CLOINNGCF_027695885_05935

46. L-aspartate oxidase, EC 1.5.99
   L-Aspartate + Fumarate → H+ + Iminoaspartate + Succinate  (cytosol)
   Genes: CLOINNGCF_027695885_15445

47. Quinolinate synthase, EC 2.5.1.72
   Dihydroxyacetone phosphate + Iminoaspartate → 2 H2O + Phosphate + Quinolinate  (cytosol)
   Genes: CLOINNGCF_027695885_15450

48. Nicotinate-nucleotide diphosphorylase (carboxylating), EC 2.4.2.19
   2 H+ + 5-Phospho-alpha-D-ribose 1-diphosphate + Quinolinate → CO2 + Nicotinate D-ribonucleotide + Diphosphate  (cytosol)
   Genes: CLOINNGCF_027695885_15440

49. 3,4-Dihydroxy-2-butanone-4-phosphate synthase, EC 4.1.99.12
   D-Ribulose 5-phosphate → 3,4-dihydroxy-2-butanone 4-phosphate + Formate  (cytosol)
   Genes: CLOINNGCF_027695885_17345

50. Riboflavin synthase, EC 2.5.1.78, 2.5.1.9
   4-(1-D-Ribitylamino)-5-aminouracil + 3,4-dihydroxy-2-butanone 4-phosphate → 6,7-Dimethyl-8-(1-D-ribityl)lumazine + 2 H2O + Phosphate  (cytosol)
   Genes: CLOINNGCF_027695885_17340 or CLOINNGCF_027695885_17350

51. Riboflavin synthase, EC 2.5.1.9
   2 6,7-Dimethyl-8-(1-D-ribityl)lumazine → 4-(1-D-Ribitylamino)-5-aminouracil + Riboflavin C17H20N4O6  (cytosol)
   Genes: CLOINNGCF_027695885_17350

52. Riboflavin kinase, EC 2.7.1.26
   ATP + Riboflavin C17H20N4O6 → ADP + FMN C17H19N4O9P + H+  (cytosol)
   Genes: CLOINNGCF_027695885_07040 or CLOINNGCF_027695885_21490

53. FMN adenylyltransferase, EC 2.7.7.2
   ATP + FMN C17H19N4O9P + H+ → FAD + Diphosphate  (cytosol)
   Genes: CLOINNGCF_027695885_07040 or CLOINNGCF_027695885_21490

54. FMN reductase, EC 1.5.1.-, 1.5.1.38, 1.5.1.39
   FMN C17H19N4O9P + H+ + NADPH → Reduced FMN + NADP+  (cytosol)
   Genes: CLOINNGCF_027695885_09360 or CLOINNGCF_027695885_20700 or CLOINNGCF_027695885_20720

55. 2-dehydropantoate 2-reductase, EC 1.1.1.169
   2-Dehydropantoate + H+ + NADPH → NADP+ + (R)-Pantoate  (cytosol)
   Genes: CLOINNGCF_027695885_01425 or CLOINNGCF_027695885_02585

56. Pantothenate synthase, EC 6.3.2.1
   Beta-Alanine + ATP + (R)-Pantoate → AMP + H+ + (R)-Pantothenate + Diphosphate  (cytosol)

57. Pantothenate kinase, EC 2.7.1.33
   ATP + (R)-Pantothenate → D-4'-Phosphopantothenate + ADP + H+  (cytosol)
   Genes: CLOINNGCF_027695885_10865 or CLOINNGCF_027695885_16715

58. Phosphopantothenate-cysteine ligase, EC 6.3.2.5
   D-4'-Phosphopantothenate + CTP + L-Cysteine → N-((R)-4-Phosphopantothenoyl)-L-cysteine + CMP + H+ + Diphosphate  (cytosol)
   Genes: CLOINNGCF_027695885_10860

59. Phosphopantothenoylcysteine decarboxylase, EC 4.1.1.36
   N-((R)-4-Phosphopantothenoyl)-L-cysteine + H+ → CO2 + Pantetheine 4'-phosphate  (cytosol)
   Genes: CLOINNGCF_027695885_10860

60. Pantetheine-phosphate adenylyltransferase, EC 2.7.7.3
   ATP + H+ + Pantetheine 4'-phosphate → Dephospho-CoA + Diphosphate  (cytosol)
   Genes: CLOINNGCF_027695885_19680

61. Dephospho-CoA kinase, EC 2.7.1.24
   ATP + Dephospho-CoA → ADP + CoA + H+  (cytosol)
   Genes: CLOINNGCF_027695885_02275

62. Erythrose 4-phosphate dehydrogenase, EC 1.2.1.72
   D-Erythrose 4-phosphate + H2O + NAD+ ⇌ 4-Phospho-D-erythronate + 2 H+ + NADH  (cytosol)

63. Erythronate 4-phosphate (4per) dehydrogenase, EC 1.1.1.290
   4-Phospho-D-erythronate + NAD+ ⇌ H+ + NADH + 2-Oxo-3-hydroxy-4-phosphobutanoate  (cytosol)
   Genes: CLOINNGCF_027695885_14410

64. GDP diphosphokinase, EC 2.7.6.5
   ATP + GDP → AMP + H+ + Guanosine 3',5'-bis(diphosphate)  (cytosol)
   Genes: CLOINNGCF_027695885_20850

65. Guanosine-3',5'-bis(diphosphate) 3'-diphosphatase, EC 3.1.7.2
   H2O + Guanosine 3',5'-bis(diphosphate) → GDP + Diphosphate  (cytosol)
   Genes: CLOINNGCF_027695885_20850

66. GTP cyclohydrolase I, EC 3.5.4.16
   GTP + H2O → 2-Amino-4-hydroxy-6-(erythro-1,2,3-trihydroxypropyl)dihydropteridine triphosphate + Formate + H+  (cytosol)

67. Dihydroneopterin triphosphate pyrophosphatase, EC 3.6.1.67
   2-Amino-4-hydroxy-6-(erythro-1,2,3-trihydroxypropyl)dihydropteridine triphosphate + H2O → Dihydroneopterin monophosphate + H+ + Diphosphate  (cytosol)
   Genes: CLOINNGCF_027695885_08090 or CLOINNGCF_027695885_17940 or CLOINNGCF_027695885_18005

68. Dihydroneopterin monophosphate dephosphorylase, EC 3.6.1.-
   Dihydroneopterin monophosphate + H2O → Dihydroneopterin + Phosphate  (cytosol)
   Genes: CLOINNGCF_027695885_08090 or CLOINNGCF_027695885_18005

69. GTP cyclohydrolase II (25drapp), EC 3.5.4.25
   GTP + 3 H2O → 2,5-Diamino-6-(ribosylamino)-4-(3H)-pyrimidinone 5'-phosphate + Formate + 2 H+ + Diphosphate  (cytosol)
   Genes: CLOINNGCF_027695885_17345

70. Diaminohydroxyphosphoribosylaminopryrimidine deaminase (25drapp), EC 3.5.4.26
   2,5-Diamino-6-(ribosylamino)-4-(3H)-pyrimidinone 5'-phosphate + H2O + H+ → 5-Amino-6-(5'-phosphoribosylamino)uracil + Ammonium  (cytosol)

71. 5-amino-6-(5-phosphoribosylamino)uracil reductase, EC 1.1.1.193
   5-Amino-6-(5'-phosphoribosylamino)uracil + H+ + NADPH → 5-Amino-6-(5'-phosphoribitylamino)uracil + NADP+  (cytosol)
   Genes: CLOINNGCF_027695885_17335

72. Pyrimidine phosphatase, EC 3.1.3.-, 3.1.3.104
   5-Amino-6-(5'-phosphoribitylamino)uracil + H2O → 4-(1-D-Ribitylamino)-5-aminouracil + Phosphate  (cytosol)
   Genes: CLOINNGCF_027695885_05930

73. GTP diphosphokinase, EC 2.7.6.5
   ATP + GTP → AMP + Guanosine 3'-diphosphate 5'-triphosphate + H+  (cytosol)
   Genes: CLOINNGCF_027695885_07035 or CLOINNGCF_027695885_20850

74. Guanosine-5'-triphosphate,3'-diphosphate diphosphatase, EC 3.6.1.11, 3.6.1.40
   Guanosine 3'-diphosphate 5'-triphosphate + H2O → H+ + Phosphate + Guanosine 3',5'-bis(diphosphate)  (cytosol)

75. Hydroxyethylthiazole kinase, EC 2.7.1.50
   4-Methyl-5-(2-hydroxyethyl)-thiazole + ATP → 4-Methyl-5-(2-phosphoethyl)-thiazole + ADP + H+  (cytosol)
   Genes: CLOINNGCF_027695885_00220 or CLOINNGCF_027695885_09975

76. Hydroxymethylpyrimidine kinase (ATP), EC 2.7.1.49
   4-Amino-5-hydroxymethyl-2-methylpyrimidine + ATP → 4-Amino-2-methyl-5-phosphomethylpyrimidine + ADP + H+  (cytosol)
   Genes: CLOINNGCF_027695885_10970

77. Isochorismate synthase, EC 5.4.4.2
   Chorismate ⇌ Isochorismate  (cytosol)

78. Isochorismatase, EC 3.3.2.1
   H2O + Isochorismate → 2,3-Dihydro-2,3-dihydroxybenzoate + Pyruvate  (cytosol)
   Genes: CLOINNGCF_027695885_05850 or CLOINNGCF_027695885_10400 or CLOINNGCF_027695885_12230

79. 2,3-dihydro-2,3-dihydroxybenzoate dehydrogenase, EC 1.3.1.28
   2,3-Dihydro-2,3-dihydroxybenzoate + NAD+ ⇌ 2,3-Dihydroxybenzoate + H+ + NADH  (cytosol)
   Genes: CLOINNGCF_027695885_09145 or CLOINNGCF_027695885_10775

80. L threonine kinase, EC 2.7.1.177
   ATP + L-Threonine → ADP + H+ + L-Threonine O-3-phosphate  (cytosol)
   Genes: CLOINNGCF_027695885_12065 or CLOINNGCF_027695885_22055

81. NAD diphosphatase, EC 3.6.1.22, 3.6.1.9
   H2O + NAD+ → AMP + 2 H+ + NMN  (cytosol)
   Genes: CLOINNGCF_027695885_18490

82. Nicotinamide-nucleotide adenylyltransferase, EC 2.7.7.1, 2.7.7.18
   ATP + H+ + NMN → NAD+ + Diphosphate  (cytosol)
   Genes: CLOINNGCF_027695885_19935

83. NAD kinase, EC 2.7.1.23
   ATP + NAD+ → ADP + H+ + NADP+  (cytosol)
   Genes: CLOINNGCF_027695885_00105

84. NAD synthase (nh3), EC 6.3.1.5, 6.3.5.1
   ATP + Deamino-NAD+ + Ammonium → AMP + H+ + NAD+ + Diphosphate  (cytosol)
   Genes: CLOINNGCF_027695885_21690

85. Naphthoate synthase, EC 4.1.3.36
   O-Succinylbenzoyl-CoA → CoA + 1,4-Dihydroxy-2-naphthoate  (cytosol)
   Genes: CLOINNGCF_027695885_11335

86. Ribosylnicotinamide kinase, EC 2.7.1.22
   ATP + N Ribosylnicotinamide → ADP + H+ + NMN  (cytosol)

Subsystem: Cofactor and Prosthetic Group Biosynthesis